Gut microbiome atlas model msp_0792: Riboflavin metabolism
Organism: Clostridium perfringens (metagenomic species pangenome msp_0792)
11 reactions.
The model file names no subsystems; reactions are grouped by the subsystem or pathway that their identifiers have in BiGG, VMH, KEGG or MetaCyc, so a group may be only a fragment of its pathway.

reaction | equation | compartment | EC | gene rule | PMID
rxn00300: GTP 7,8-8,9-dihydrolase (pyrophosphate-forming) | 3 H2O + GTP => PPi + Formate + H+ + 2,5-Diamino-6-(5'-phosphoribosylamino)-4-pyrimidineone | cytosol | 3.5.4.25 | - | -
rxn02475: 2,5-Diamino-6-hydroxy-4-(5-phosphoribosylamino)-pyrimidine | H2O + H+ + 2,5-Diamino-6-(5'-phosphoribosylamino)-4-pyrimidineone => NH3 + 5-Amino-6--5-phosphoribosylaminouracil | cytosol | 3.5.4.26 | - | -
rxn02474: 5-amino-6-(5-phosphoribitylamino)uracil:NADP+ 1'-oxidoreductase | NADPH + H+ + 5-Amino-6--5-phosphoribosylaminouracil => NADP + 5-Amino-6--5-phosphoribitylaminouracil | cytosol | 1.1.1.193 | - | -
rxn05039: pyrimidine phosphatase | H2O + 5-Amino-6--5-phosphoribitylaminouracil => Phosphate + H+ + 4--1-D-Ribitylamino-5-aminouracil | cytosol | 3.1.3.- | - | -
rxn03080: 6,7-Dimethyl-8-(1-D-ribityl)lumazine:6,7-dimethyl-8-(1-D-ribityl) | 4--1-D-Ribitylamino-5-aminouracil + 3-4-dihydroxy-2-butanone4-phosphate <=> 2 H2O + Phosphate + H+ + 6-7-Dimethyl-8--1-D-ribityllumazine | cytosol | 2.5.1.9 | - | -
rxn00048: 6,7-Dimethyl-8-(1-D-ribityl)lumazine:6,7-dimethyl-8-(1-D-ribityl) | 2 6-7-Dimethyl-8--1-D-ribityllumazine => Riboflavin + 4--1-D-Ribitylamino-5-aminouracil | cytosol | 2.5.1.9 | - | -
rxn00392: ATP:riboflavin 5'-phosphotransferase | ATP + Riboflavin => ADP + FMN | cytosol | 2.7.1.26 | - | -
rxn00121: FAD nucleotidohydrolase | AMP + FMN => H2O + FAD | cytosol | 3.6.1.9, 3.6.1.18 | - | -
rxn00122: ATP:FMN adenylyltransferase | ATP + FMN => PPi + FAD | cytosol | 2.7.7.2 | - | -
rxn00391: Riboflavin-5-phosphate phosphohydrolase (acid optimum) | H2O + FMN => Phosphate + H+ + Riboflavin | cytosol | 3.1.3.2 | - | -
rxn05040: 3,4-Dihydroxy-2-butanone 4-phosphate synthase | D-Ribulose5-phosphate => Formate + H+ + 3-4-dihydroxy-2-butanone4-phosphate | cytosol | 4.1.99.12 | - | -